AGORA2 Acinetobacter baumannii OIFC137, a genome-scale metabolic model of Acinetobacter baumannii OIFC137: subsystems with one or two reactions

Polycyclic aromatic hydrocarbon degradation
1. Salicylate hydroxylase (EC 1.14.13.1) (1H2NPTH)
   1-Hydroxy-2-naphthoate + 2 proton + Nicotinamide adenine dinucleotide - reduced + O2 -> 1,2-Naphthalenediol + Carbon dioxide + Water + Nicotinamide adenine dinucleotide  (cytosol)
   Genes: ACIN3137_RS08825 or ACIN3137_RS17350
2. salicylate,NADH:oxygen oxidoreductase (1-hydroxylating, decarboxylating) (SALCACD), EC 1.14.13.1
   proton + Nicotinamide adenine dinucleotide - reduced + O2 + Salicylic acid, o-Hydroxybenzoic acid -> Catechol + Carbon dioxide + Water + Nicotinamide adenine dinucleotide  (cytosol)
   Genes: ACIN3137_RS08825 or ACIN3137_RS17350

Carbon fixation pathways in prokaryotes
1. 3-Hydroxypropionyl-CoA hydro-lyase (3HPCOAHL)
   3-hydroxypropanoyl-CoA(4-) <-> Water + acryloyl-CoA(4-)  (cytosol)
   Genes: ACIN3137_RS18580 or ACIN3137_RS06605 or ACIN3137_RS19565 or ACIN3137_RS20945 or ACIN3137_RS13150 or ACIN3137_RS22575

Aminobenzoate degradation
1. 4-Nitrophenyl phosphate phosphohydrolase (4NTPPH2), EC 3.1.3.1, 3.1.3.2, 3.1.3.41
   4-nitrophenyl phosphate(2-) + Water -> proton + hydrogenphosphate + 4-Hydroxynitrobenzene, p-Nitrophenol  (cytosol)
   Genes: ACIN3137_RS20350

Phosphonate and phosphinate metabolism
1. 2 aminoethylphosphonate pyruvate transaminase (AEPPT), EC 2.6.1.37
   (2-Aminoethyl)phosphonate + Pyruvate -> L-alanine + Phosphonoacetaldehyde  (cytosol)
   Genes: ACIN3137_RS06575

Nucleotide sugar metabolism
1. Glucose-1-Phosphate Thymidylyltransferase (G1PTT), EC 2.7.7.24
   dTTP + D-Glucose 1-phosphate + proton -> dTDP-glucose(2-) + Diphosphate  (cytosol)
2. DTDPglucose 4, 6-Dehydratase (TDPGDH), EC 4.2.1.46
   dTDP-glucose(2-) -> dTDP-4-dehydro-6-deoxy-alpha-D-glucose(2-) + Water  (cytosol)

Galactose metabolism
1. UTP-Glucose-1-Phosphate Uridylyltransferase (GALU), EC 2.7.7.9
   D-Glucose 1-phosphate + proton + UTP <-> Diphosphate + UDPglucose  (cytosol)
   Genes: ACIN3137_RS18400
2. UDPglucose 4-Epimerase (UDPG4E), EC 5.1.3.2
   UDPglucose <-> UDP-D-galactose(2-)  (cytosol)
   Genes: ACIN3137_RS10080 or ACIN3137_RS18350

tRNA Charging
1. glutamyl-tRNA reductase (GLUTRR), EC 1.2.1.70
   L-Glutamyl-tRNA(Glu) + proton + Nicotinamide adenine dinucleotide phosphate - reduced -> L-Glutamate 1-semialdehyde + Nicotinamide adenine dinucleotide phosphate + tRNA (Glu)  (cytosol)
   Genes: ACIN3137_RS22000
2. Glutamyl-tRNA synthetase (GLUTRS), EC 6.1.1.17
   ATP + L-glutamate + tRNA (Glu) -> AMP + L-Glutamyl-tRNA(Glu) + Diphosphate  (cytosol)
   Genes: ACIN3137_RS16615

Miscellaneous
1. Carboxylic Acid Dissociation (H2CO3D), EC 4.2.1.1
   Carbon dioxide + Water <-> proton + Bicarbonate  (cytosol)
   Genes: ACIN3137_RS16710 or ACIN3137_RS22790

Biosynthesis of siderophore group nonribosomal peptides
1. isochorismatase (ICHORT), EC 3.3.2.1
   Water + Isochorismate -> 2,3-Dihydro-2,3-dihydroxybenzoate + Pyruvate  (cytosol)
   Genes: ACIN3137_RS17105

Transport, extracellular
1. Indole-3-pyruvate decarboxylase (INDPYRD), EC 4.1.1.43, 4.1.1.74
   proton + Indolepyruvate <-> Carbon dioxide + indol-3-ylacetaldehyde  (cytosol)
   Genes: ACIN3137_RS12680

Aminophosphonate metabolism
1. phosphonoacetaldehyde hydrolase (PACTH), EC 3.11.1.1
   Water + Phosphonoacetaldehyde -> Acetaldehyde + hydrogenphosphate  (cytosol)
   Genes: ACIN3137_RS06580

Oxidative phosphorylation
1. Inorganic Diphosphatase (PPA), EC 3.6.1.1
   Water + Diphosphate -> proton + 2 hydrogenphosphate  (cytosol)
   Genes: ACIN3137_RS19105

Starch and sucrose metabolism
1. alpha,alpha-trehalose-phosphate synthase (UDP-forming) (TRE6PS), EC 2.4.1.15
   D-Glucose 6-phosphate + UDPglucose -> proton + alpha,alpha-Trehalose 6-phosphate + UDP  (cytosol)
   Genes: ACIN3137_RS21840
2. trehalose-phosphatase (TRE6PP), EC 3.1.3.12
   Water + alpha,alpha-Trehalose 6-phosphate -> hydrogenphosphate + Trehalose  (cytosol)
   Genes: ACIN3137_RS21845